Pathway: Monobactam biosynthesis - Chryseobacterium sp. 3008163
KEGG pathway chrs00261
Organism: Chryseobacterium sp. 3008163 (Prokaryotes > Bacteria > Bacteroidota > Chryseobacterium)
Derived from the reference map by orthology, which does not show that the pathway is active here.
Only part of this genome's gene assignments is listed here.
Class: Metabolism > Biosynthesis of other secondary metabolites

[Reactions]
  L-Aspartate => 4-Phospho-L-aspartate. ATP + L-Aspartate <=> ADP + 4-Phospho-L-aspartate (R00480, EC 2.7.2.4). Catalysed by aspartate kinase: EAG08_05290.
  Sulfate => Adenylyl sulfate. ATP + Sulfate <=> Diphosphate + Adenylyl sulfate (R00529, EC 2.7.7.4). Catalysed by sulfate adenylyltransferase subunit 1: EAG08_03100; sulfate adenylyltransferase subunit 2: cysD (EAG08_03105).
  Pyruvate + L-Aspartate 4-semialdehyde => (2S,4S)-4-Hydroxy-2,3,4,5-tetrahydrodipicolinate. L-Aspartate 4-semialdehyde + Pyruvate <=> (2S,4S)-4-Hydroxy-2,3,4,5-tetrahydrodipicolinate + H2O (R10147, EC 4.3.3.7). Catalysed by 4-hydroxy-tetrahydrodipicolinate synthase: EAG08_06245.
  (2S,4S)-4-Hydroxy-2,3,4,5-tetrahydrodipicolinate => 2,3,4,5-Tetrahydrodipicolinate. 2,3,4,5-Tetrahydrodipicolinate + NAD+ + H2O <=> (2S,4S)-4-Hydroxy-2,3,4,5-tetrahydrodipicolinate + NADH + H+ (R04198, EC 1.17.1.8). Catalysed by 4-hydroxy-tetrahydrodipicolinate reductase: dapB (EAG08_03815), dapB (EAG08_16905).
  (2S,4S)-4-Hydroxy-2,3,4,5-tetrahydrodipicolinate => 2,3,4,5-Tetrahydrodipicolinate. 2,3,4,5-Tetrahydrodipicolinate + NADP+ + H2O <=> (2S,4S)-4-Hydroxy-2,3,4,5-tetrahydrodipicolinate + NADPH + H+ (R04199, EC 1.17.1.8). Catalysed by 4-hydroxy-tetrahydrodipicolinate reductase: dapB.

[Other genes on the map]
  EAG08_09695: aspartate-semialdehyde dehydrogenase [K00133; EC 1.2.1.11]
